SRR9219867.asm1 (Gibbons-Lab/2021_microbiome_course_data): Lipid Metabolism
Organism: an organism or community that the file does not name
8 reactions and 7 genes.
The model file names no subsystems; reactions are grouped by the subsystem or pathway that their identifiers have in BiGG, VMH, KEGG or MetaCyc, so a group may be only a fragment of its pathway.

- Dihydroxyacetone phosphate + H2O → Dihydroxyacetone + Phosphate in the cytosol. Alkaline phosphatase, encoded by k141_222_35.
- ATP + (R)-Glycerate → 3-Phospho-D-glycerate + ADP + H+ in the cytosol. Glycerate kinase, encoded by k141_228_1 or k141_78_26.
- Sn-Glycero-3-phosphocholine + H2O → Choline + Glycerol 3-phosphate + H+ in the extracellular space. Glycerophosphodiester phosphodiesterase (Glycerophosphocholine), encoded by k141_187_107 or k141_91_53.
- Glycerophosphoglycerol + H2O → Glycerol 3-phosphate + Glycerol + H+ in the extracellular space. Glycerophosphodiester phosphodiesterase (Glycerophosphoethanolamine), encoded by k141_187_107 or k141_91_53.
- Glycerophosphoserine + H2O → Glycerol 3-phosphate + H+ + L-Serine in the extracellular space. Glycerophosphodiester phosphodiesterase (Glycerophosphoserine), encoded by k141_187_107 or k141_91_53.
- Glycerophosphoglycerol [extracellular space] + H2O [cytosol] → Glycerol 3-phosphate [cytosol] + Glycerol [cytosol] + H+ [cytosol]. Glycerophosphodiester phosphodiesterase (Glycerophosphoglycerol), encoded by k141_187_107 or k141_91_53.
- ATP + Glycerol → ADP + Glycerol 3-phosphate + H+ in the cytosol. Glycerol kinase (reversible), encoded by k141_5_28.
- H2O + NAD+ ⇌ AMP + NMN + 2 H+ in the cytosol. NAD diphosphatase, peroxisomal, encoded by k141_267_9.

Genes: k141_222_35, k141_228_1, k141_78_26, k141_5_28, k141_187_107, k141_91_53, k141_267_9